Butanoate metabolism in Escherichia sp.
Subsystem of Escherichia sp. 1_1_43 (cgj-tang/MAMBO_MCMC_run), a genome-scale metabolic model of Escherichia sp.. It holds 3 reactions and 3 genes.
The model file names no subsystems; reactions are grouped by the subsystem or pathway that their identifiers have in BiGG, VMH, KEGG or MetaCyc, so a group may be only a fragment of its pathway.

reaction | equation | compartment | EC | gene rule | PMID
3HBCOAE: (S)-3-Hydroxybutanoyl-coa[c] 3-epimerase | (S)-3-hydroxybutanoyl-CoA(4-) ⇌ (R)-3-hydroxybutanoyl-CoA(4-) | cytosol | 5.1.2.3 | 0000000.0.peg.1910 | -
BDH: (R)-3-Hydroxybutanoate:NAD+ oxidoreductase | (R)-3-hydroxybutyrate + NAD+ ⇌ acetoacetate + H+ + NADH | cytosol | 1.1.1.30 | 0000000.0.peg.716 | -
SSALyr: succinate-semialdehyde dehydrogenase (NADP), reversible | H2O + NADP+ + Succinic semialdehyde ⇌ 2 H+ + NADPH + Succinate | cytosol | 1.2.1.16 | 0000000.0.peg.643 | -

Genes: 0000000.0.peg.1910, 0000000.0.peg.716, 0000000.0.peg.643